One subsystem of AGORA2 Staphylococcus aureus PPUKM 775 2009, a genome-scale metabolic model of Staphylococcus aureus PPUKM 775 2009, version 2.01: 11 reactions and 11 genes.

reaction | equation | compartment | EC | gene rule | PMID
acyl-carrier protein synthase | apoprotein + CoA → acyl carrier protein + H+ + adenosine 3,5-bismonophosphate(4-) | cytosol | 2.7.8.7 | C769_RS0111230 | -
3-methyl-2-oxobutanoate hydroxymethyltransferase | 3-methyl-2-oxobutanoate + H2O + 5,10-Methylenetetrahydrofolate → 2-Dehydropantoate + 5,6,7,8-Tetrahydrofolate | cytosol | 2.1.2.11 | 1235278.3.2795.peg | -
2-dehydropantoate 2-reductase | 2-Dehydropantoate + H+ + NADPH → NADP+ + (R)-Pantoate | cytosol | 1.1.1.169 | 1235278.3.2621.peg or 1235278.3.2796.peg | -
pantothenate synthase | beta-alanine + ATP + (R)-Pantoate → AMP + H+ + (R)-Pantothenate + Diphosphate | cytosol | 6.3.2.1 | 1235278.3.2794.peg | -
Pantothenate Kinase | ATP + (R)-Pantothenate → D-4-Phosphopantothenate + ADP + H+ | cytosol | 2.7.1.33 | 1235278.3.2307_8.peg | -
Phosphopantothenate-Cysteine Ligase | D-4-Phosphopantothenate + ATP + L-cysteine → N-((R)-4-Phosphopantothenoyl)-L-cysteine + AMP + H+ + Diphosphate | cytosol | 6.3.2.-, 6.3.2.5 | C769_RS0105480 | -
Phosphopantothenoylcysteine Decarboxylase | N-((R)-4-Phosphopantothenoyl)-L-cysteine + H+ → CO2 + Pantetheine 4-phosphate | cytosol | 4.1.1.36 | 1235278.3.1126.peg or 1235278.3.1805.peg | -
Phosphopantetheine Adenylyltransferase (Ec 2.7.7.3) | ATP + H+ + Pantetheine 4-phosphate → Dephospho-CoA + Diphosphate | cytosol | - | 1235278.3.1036_15.peg | -
Dephospho Coenzyme A Kinase | ATP + Dephospho-CoA → ADP + CoA + H+ | cytosol | 2.7.1.24 | 1235278.3.1673_12.peg | -
ATP:Pantothenate 4-Phosphotransferase | ATP + pantetheine ⇌ ADP + H+ + Pantetheine 4-phosphate | cytosol | 2.7.1.33 | 1235278.3.2307_8.peg | -
(R)-4-Phosphopantothenate:L-Cysteine Ligase Ec:6.3.2.5 | D-4-Phosphopantothenate + CTP + L-cysteine → N-((R)-4-Phosphopantothenoyl)-L-cysteine + CMP + H+ + Diphosphate | cytosol | 6.3.2.5 | 1235278.3.1126.peg | -

Genes: C769_RS0111230, 1235278.3.1673_12.peg, 1235278.3.2621.peg, 1235278.3.2796.peg, 1235278.3.2795.peg, 1235278.3.2794.peg, 1235278.3.2307_8.peg, 1235278.3.1126.peg, 1235278.3.1805.peg, C769_RS0105480, 1235278.3.1036_15.peg

Subsystem: CoA synthesis